Amino sugar and nucleotide sugar metabolism in Gardnerella vaginalis
Subsystem of 2702.514 (emmamglass/bacterialvaginosis_interactions), a genome-scale metabolic model of Gardnerella vaginalis. It holds 13 reactions and 13 genes.
The model file names no subsystems; reactions are grouped by the subsystem or pathway that their identifiers have in BiGG, VMH, KEGG or MetaCyc, so a group may be only a fragment of its pathway.
The model names genes by KEGG entries, such as acel:acsn021_26320. These are probably homologs, not this organism's own genes.

- Chitobiose + H2O ⇌ 2 N-Acetyl-beta-D-glucosamine in the cytosol. chitobiose N-acetylglucosaminohydrolase (EC 3.2.1.52), encoded by acel:acsn021_26320 or vig:BKP57_05100 or air:NCTC12972_01135 or gdj:Gdia_1396.
- NADP + UDP-MurNAc ⇌ UDP-N-acetylglucosamine enolpyruvate + NADPH + H+ in the cytosol. UDP-N-acetylmuramate:NADP+ oxidoreductase (EC 1.1.1.158, 1.3.1.98), encoded by gvh:HMPREF9231_0227.
- UDP-MurNAc + NAD ⇌ NADH + H+ + UDP-N-acetylglucosamine enolpyruvate in the cytosol. UDP-N-acetylmuramate:NADP+ oxidoreductase (EC 1.1.1.158, 1.3.1.98), encoded by gvh:HMPREF9231_0227.
- UDP-L-Ara4FN + H+ + Undecaprenylphosphate ⇌ Undecaprenyl phosphate alpha-L-Ara4FN + UDP in the cytosol. Udp-4-Deoxy-4-Formamido-L-Arabinose:Undecaprenyl-Phosphate 4-Deoxy-4-Formamido-L-Arabinosyltransferase (EC 2.4.2.-, 2.7.8.30), encoded by pmai:CF386_10915.
- UTP + N-Acetyl-D-glucosamine1-phosphate ⇌ PPi + UDP-N-acetylglucosamine in the cytosol. Udp-N-Acetylglucosamine Diphosphorylase (EC 2.7.7.23), encoded by gvh:HMPREF9231_0599.
- Phosphoenolpyruvate + UDP-N-acetylglucosamine → UDP-N-acetylglucosamine enolpyruvate + Phosphate in the cytosol. Phosphoenolpyruvate:Udp-N-Acetyl-D-Glucosamine 1-Carboxyvinyl-Transferase (EC 2.5.1.7), encoded by gvh:HMPREF9231_1225.
- UDP-N-acetylglucosamine ⇌ UDP-N-acetyl-D-mannosamine in the cytosol. UDP-N-acetyl-D-glucosamine 2-epimerase (EC 5.1.3.14), no gene assigned.
- D-Glucosamine1-phosphate + Acetyl-CoA → CoA + H+ + N-Acetyl-D-glucosamine1-phosphate in the cytosol. Glucosamine-1-Phosphate N-Acetyltransferase (EC 2.3.1.157), encoded by gvh:HMPREF9231_0599.
- N-Acetyl-D-glucosamine 6-phosphate + H2O ⇌ D-Glucosamine phosphate + Acetate in the cytosol. N-Acetyl-D-glucosamine-6-phosphate amidohydrolase (EC 3.5.1.25), encoded by gvh:HMPREF9231_0061.
- H2O + D-Glucosamine phosphate ⇌ NH3 + 6-O-phosphonato-beta-D-fructofuranose in the cytosol. D-Glucosamine-6-Phosphate Aminohydrolase (Ketol Isomerizing) (EC 3.5.99.6), encoded by gvh:HMPREF9231_0060.
- D-Glucosamine phosphate ⇌ D-Glucosamine1-phosphate in the cytosol. Phosphoglucosamine Mutase (EC 5.4.2.10), encoded by gvg:HMPREF0421_20430.
- Acetyl-CoA + D-Glucosamine phosphate → CoA + H+ + N-Acetyl-D-glucosamine 6-phosphate in the cytosol. Glucosamine-Phosphate N-Acetyltransferase (EC 2.3.1.4), encoded by taa:NMY3_00921.
- N-Acetyl-D-glucosamine 6-phosphate ⇌ N-Acetylmannosamine 6-phosphate in the cytosol. N-Acetyl-D-glucosamine 6-phosphate 2-epimerase (EC 5.1.3.9), encoded by gvg:HMPREF0421_20175.